ROS salvage pathways in Ralstonia pseudosolanacearum GMI1000
Subsystem of Ralstonia solanacearum GMI1000 iRP1476 (SysBioInra/RBApy), a genome-scale metabolic model of Ralstonia pseudosolanacearum GMI1000. It holds 17 reactions and 22 genes.

1. L methionine S oxide reductase peptides, EC 1.8.4.11
   Peptide L Methionine S Sulfoxide + Reduced_thioredoxin -> Peptide L methionine + H2O + Oxidized_thioredoxin  (cytoplasm)
   Genes: (RSc0067 and RSc0764) or (RSc0779 and RSc0764) or (RSc2638 and RSc0764) or (RSc0764 and RSc1188)

2. L methionine R sulfoxide reductase, EC 1.8.4.14
   L methionine R sulfoxide + Reduced_thioredoxin -> Oxidized_thioredoxin + L_Methionine + H2O  (cytoplasm)
   Genes: (RSc1747 and RSc0779) or (RSc2638 and RSc1747) or (RSc1747 and RSc0067) or (RSc1747 and RSc1188)

3. L methionine S oxide reductase, EC 1.8.4.5
   Reduced_thioredoxin + L Methionine Sulfoxide -> Oxidized_thioredoxin + H2O + L_Methionine  (cytoplasm)
   Genes: (RSc0067 and RSc0764) or (RSc0779 and RSc0764) or (RSc2638 and RSc0764) or (RSc0764 and RSc1188)

4. L methionine R sulfoxide reductase peptides, EC 1.8.4.12
   Peptide L Methionine R Sulfoxide + Reduced_thioredoxin -> Oxidized_thioredoxin + Peptide L methionine + H2O  (cytoplasm)
   Genes: (RSc1747 and RSc0779) or (RSc2638 and RSc1747) or (RSc1747 and RSc0067) or (RSc1747 and RSc1188)

5. Nitrous acid dissociation cytoplasm
   Nitrous_acid <-> proton H + Nitrite  (cytoplasm)
   Genes: s0046

6. glutathione_oxidoreductase, EC 1.8.1.7
   Nicotinamide adenine dinucleotide phosphate reduced + Oxidized_glutathione + proton H <-> 2 Reduced_glutathione + NADP+  (cytoplasm)
   Genes: RSc0014

7. glutathione peroxidase c, EC 1.11.1.9
   2 Reduced_glutathione + Hydrogen_peroxide -> 2 H2O + Oxidized_glutathione  (cytoplasm)
   Genes: RSc0086

8. superoxide_dismutase, EC 1.15.1.1
   2 proton H + 2 Superoxide_anion -> Dioxygen + Hydrogen_peroxide  (cytoplasm)
   Genes: RSc2526

9. catalase, EC 1.11.1.6
   2 Hydrogen_peroxide -> 2 H2O + Dioxygen  (cytoplasm)
   Genes: RSc0775

10. H2O2 ferroxidase Dps
   2 H2O + 2 Iron 2 + Hydrogen_peroxide -> 4 proton H + 2feooh ferric core  (cytoplasm)
   Genes: RSc2687

11. H2O2 ferroxidase Dps mineralfe2
   2 Fe2OHCl + Hydrogen_peroxide -> 2feooh ferric core + 2 proton H + 2 Chloride  (cytoplasm)
   Genes: RSc2687

12. hydrogen peroxide reductase thioredoxin, EC 1.11.1.15, 1.11.1.16
   Hydrogen_peroxide + Reduced_thioredoxin -> Oxidized_thioredoxin + 2 H2O  (cytoplasm)
   Genes: (RSc1317 and RSc0067) or (RSc1317 and RSc2638) or (RSc1317 and RSc0779) or (RSc1317 and RSc1188)

13. superoxide_dismutase, EC 1.15.1.1
   2 proton H + 2 Superoxide_anion -> Dioxygen + Hydrogen_peroxide  (periplasm)
   Genes: RSc2368

14. catalase_periplasmic, EC 1.11.1.6
   2 Hydrogen_peroxide -> Dioxygen + 2 H2O  (periplasm)
   Genes: RSp1581

15. DNA damaging by Ohr repair 3 damages
   0.335 dCTP + 0.165 dATP + 0.335 dGTP + H2O + 0.165 dTTP + DNA_mutated -> DNA + 2_Phosphoglycolate + incorrect_bases + Diphosphate  (cytoplasm)
   Genes: NoAssignment

16. Phosphoglycolate_phosphatase, EC 3.1.3.18
   H2O + 2_Phosphoglycolate -> Glycolate + Phosphate  (cytoplasm)
   Genes: (RSc2880) or (RSc0581) or (RSc1042) or (RSc0897)

17. glutathione peroxidase e, EC 1.11.1.9
   2 Reduced_glutathione + Hydrogen_peroxide -> Oxidized_glutathione + 2 H2O  (extracellular)
   Genes: (RSc2674) or (RSc0307)